One subsystem of Peptostreptococcus_0 (cgj-tang/MAMBO_MCMC_run), a genome-scale metabolic model of an organism or community that the file does not name: 5 reactions and 2 genes.
The model file names no subsystems; reactions are grouped by the subsystem or pathway that their identifiers have in BiGG, VMH, KEGG or MetaCyc, so a group may be only a fragment of its pathway.

- H2O + Glycerophosphoethanolamine ⇌ Glycerol-3-phosphate + Aminoethanol in the cytosol_0. sn-Glycero-3-phosphoethanolamine glycerophosphohydrolase (EC 3.1.4.2, 3.1.4.46), encoded by kb|g.2613.peg.799.
- NADP + Glycerol-3-phosphate ⇌ NADPH + H+ + Glycerone-phosphate in the cytosol_0. sn-Glycerol-3-phosphate:NADP+ 2-oxidoreductase (EC 1.1.1.94), encoded by kb|g.2613.peg.1288.
- NAD + Glycerol-3-phosphate ⇌ NADH + H+ + Glycerone-phosphate in the cytosol_0. sn-Glycerol-3-phosphate:NAD+ 2-oxidoreductase (EC 1.1.1.8, 1.1.1.94), encoded by kb|g.2613.peg.1288.
- CTP + Glycerol-3-phosphate → PPi + CDPglycerol in the cytosol_0. CTP:sn-glycerol-3-phosphate cytidylyltransferase (EC 2.7.7.39), encoded by unknown gene.
- H2O + Glycerophosphocholine → Glycerol-3-phosphate + Choline in the cytosol_0. sn-Glycero-3-phosphocholine glycerophosphohydrolase (EC 3.1.4.2, 3.1.4.46), encoded by kb|g.2613.peg.799.

Subsystem: Glycerophospholipid metabolism